Transport reactions in Homo sapiens (part 17 of 21)
Subsystem of blankName (saracardoso/Metabolic_Models), a genome-scale metabolic model of Homo sapiens. It holds 4034 reactions and 586 genes.

reaction | equation | compartment | EC | gene rule | PMID
MAR11242: Transport of 3-Hydroxy-Isovaleryl Carnitine | 3-Hydroxy-Isovaleryl Carnitine [extracellular] <-> 3-Hydroxy-Isovaleryl Carnitine [cytosol] | several | - | - | -
MAR11243: Transport of 3-Hydroxyoctadecadienoylcarnitine | 3-Hydroxyoctadecadienoylcarnitine [extracellular] <-> 3-Hydroxyoctadecadienoylcarnitine [cytosol] | several | - | - | -
MAR11244: Transport of 3-Hydroxyoctadecanoyl Carnitine | 3-Hydroxyoctadecanoyl Carnitine [extracellular] <-> 3-Hydroxyoctadecanoyl Carnitine [cytosol] | several | - | - | -
MAR11245: Transport of 3-Hydroxy-Octadecenoyl Carnitine | 3-Hydroxy-Octadecenoyl Carnitine [extracellular] -> 3-Hydroxy-Octadecenoyl Carnitine [cytosol] | several | - | - | - Closed in the default model.
MAR11246: Transport of 3-Hydroxy-Tetradecanoyl Carnitine | 3-Hydroxy-Tetradecanoyl Carnitine [extracellular] <-> 3-Hydroxy-Tetradecanoyl Carnitine [cytosol] | several | - | - | -
MAR11247: Transport of 3-Hydroxy Tetradecenoyl-7-Carnitine | 3-Hydroxy Tetradecenoyl-7-Carnitine [extracellular] <-> 3-Hydroxy Tetradecenoyl-7-Carnitine [cytosol] | several | - | - | -
MAR11248: Transport of 3-Hydroxy Trans7, 10-Hexadecadienoyl Carnitine | 3-Hydroxy Trans7,10-Hexadecadienoyl Carnitine [extracellular] <-> 3-Hydroxy Trans7,10-Hexadecadienoyl Carnitine [cytosol] | several | - | - | -
MAR11249: Transport of 3-Hydroxy Trans5, 8Tetradecadienoyl Carnitine | 3-Hydroxy Trans5,8Tetradecadienoyl Carnitine [extracellular] <-> 3-Hydroxy Trans5,8Tetradecadienoyl Carnitine [cytosol] | several | - | - | -
MAR11251: Transport of Decenoyl Carnitine | Decenoyl Carnitine [extracellular] -> Decenoyl Carnitine [cytosol] | several | - | - | - Closed in the default model.
MAR11252: Transport of Decanoyl Carnitine | Decanoyl Carnitine [extracellular] <-> Decanoyl Carnitine [cytosol] | several | - | - | -
MAR11253: Transport of Sebacoyl Carnitine | Sebacoyl Carnitine [extracellular] <-> Sebacoyl Carnitine [cytosol] | several | - | - | -
MAR11254: Transport of Dodecanedioyl Carnitine | Dodecanedioyl Carnitine [extracellular] <-> Dodecanedioyl Carnitine [cytosol] | several | - | - | -
MAR11255: Transport of Hexadecanedioic Acid Mono-L-Carnitine Ester | Hexadecanedioic Acid Mono-L-Carnitine Ester [extracellular] <-> Hexadecanedioic Acid Mono-L-Carnitine Ester [cytosol] | several | - | - | -
MAR11256: Transport of Malonyl Carnitine | Malonyl Carnitine [extracellular] <-> Malonyl Carnitine [cytosol] | several | - | - | -
MAR11258: Transport of Succinyl Carnitine | Succinyl Carnitine [extracellular] -> Succinyl Carnitine [cytosol] | several | - | - | - Closed in the default model.
MAR11259: Transport of Tiglyl Carnitine | Tiglyl Carnitine [extracellular] <-> Tiglyl Carnitine [cytosol] | several | - | - | -
MAR11260: Transport of Glutaryl Carnitine | Glutaryl Carnitine [extracellular] <-> Glutaryl Carnitine [cytosol] | several | - | - | -
MAR11262: Transport of Adipoyl Carnitine | Adipoyl Carnitine [extracellular] <-> Adipoyl Carnitine [cytosol] | several | - | - | -
MAR11263: Transport of Octenoyl Carnitine | Octenoyl Carnitine [extracellular] -> Octenoyl Carnitine [cytosol] | several | - | - | - Closed in the default model.
MAR11264: Transport of Octanoyl Carnitine | L-octanoylcarnitine [extracellular] <-> L-octanoylcarnitine [cytosol] | several | - | - | -
MAR11265: Transport of Suberyl Carnitine | Suberyl Carnitine [extracellular] <-> Suberyl Carnitine [cytosol] | several | - | - | -
MAR11266: Transport of Lauroyl Carnitine | Lauroyl Carnitine [extracellular] -> Lauroyl Carnitine [cytosol] | several | - | - | - Closed in the default model.
MAR11267: Transport of Dodecenoyl Carnitine | Dodecenoyl Carnitine [extracellular] -> Dodecenoyl Carnitine [cytosol] | several | - | - | - Closed in the default model.
MAR11268: Transport of Decadienoyl Carnitine | Decadienoyl Carnitine [extracellular] -> Decadienoyl Carnitine [cytosol] | several | - | - | - Closed in the default model.
MAR11271: Transport of Isovaleryl Carnitine | Isovaleryl Carnitine [extracellular] <-> Isovaleryl Carnitine [cytosol] | several | - | - | -
MAR11278: Transport of Tetradecadienoyl Carnitine | Tetradecadienoyl Carnitine [extracellular] -> Tetradecadienoyl Carnitine [cytosol] | several | - | - | - Closed in the default model.
MAR11279: Transport of Tetradecenoyl Carnitine | Tetradecenoyl Carnitine [extracellular] -> Tetradecenoyl Carnitine [cytosol] | several | - | - | - Closed in the default model.
MAR11288: Intracellular Transport for Benzoyl-Glycine | hippurate [mitochondria] -> hippurate [cytosol] | several | - | - | - Closed in the default model.
MAR09930: Transport of Hippurate (Benzoylglycine), Extracellular | hippurate [cytosol] <-> hippurate [extracellular] | several | - | - | -
MAR11289: Transport of Phenylacetylglycine, Mitochondrial | phenylacetylglycine [mitochondria] -> phenylacetylglycine [cytosol] | several | - | - | - Closed in the default model.
MAR08798: Transport of phenylacetylglycine | phenylacetylglycine [cytosol] -> phenylacetylglycine [extracellular] | several | - | - | 19072164 Closed in the default model.
MAR11290: Transport of Hexanoate (N-C6:0), Mitochondrial | Hexanoate (N-C6:0) [mitochondria] -> Hexanoate (N-C6:0) [cytosol] | several | - | - | - Closed in the default model.
MAR11292: Transport of Hexanoate (N-C6:0), Extracellular | Hexanoate (N-C6:0) [cytosol] -> Hexanoate (N-C6:0) [extracellular] | several | - | - | - Closed in the default model.
MAR11291: Transport of Hexanoate (N-C6:0), Peroxisome | Hexanoate (N-C6:0) [peroxisome] -> Hexanoate (N-C6:0) [cytosol] | several | - | - | - Closed in the default model.
MAR11296: Intracellular Transport of Pacald | phenylacetaldehyde [cytosol] -> phenylacetaldehyde [mitochondria] | several | - | - | - Closed in the default model.
MAR11300: Transport of Homocystine | L-Homocystine [cytosol] <-> L-Homocystine [extracellular] | several | - | - | -
MAR11306: 3-Methoxytyramine Secretion via Secretory Vesicle (ATP Driven) | 3 3-methoxytyramine [cytosol] + 2 ATP [cytosol] + 2 H2O [cytosol] -> 2 ADP [cytosol] + 2 H+ [cytosol] + 2 Pi [cytosol] + 3 3-methoxytyramine [extracellular] | several | - | - | 21749716 Closed in the default model.
MAR11313: Homocysteine Transport, Extracellular | homocysteine [extracellular] <-> homocysteine [cytosol] | several | - | - | 21749716
MAR11318: Proton Diffusion | H+ [extracellular] -> H+ [cytosol] | several | - | - | 21749716 Closed in the default model.
MAR11319: Thiamine Monophosphate Transport (Passive - Red Blood Cell) | thiamin-P [extracellular] -> thiamin-P [cytosol] | several | - | - | 21749716 Closed in the default model.
MAR11324: Core4 (Mucin O-Glycan) Export | core 4 [Golgi apparatus] -> core 4 [extracellular] | several | - | - | 25901891 Closed in the default model.
MAR11325: Core5 (Mucin O-Glycan) Export | core 5 [Golgi apparatus] -> core 5 [extracellular] | several | - | - | 25901891 Closed in the default model.
MAR11326: Core7 (Mucin O-Glycan) Export | core 7 [Golgi apparatus] -> core 7 [extracellular] | several | - | - | 25901891 Closed in the default model.
MAR11327: Core8 (Mucin O-Glycan) Export | core 8 [Golgi apparatus] -> core 8 [extracellular] | several | - | - | 25901891 Closed in the default model.
MAR11328: Dst_Antigen (Mucin O-Glycan) Export | disialyl-T antigen [Golgi apparatus] -> disialyl-T antigen [extracellular] | several | - | - | 25901891
MAR11334: De-Fuc Form of Pa6 (W/O Peptide Linkage) Transport, Lysosome to Extracellular | de-Fuc form of PA6 (wo peptide linkage) [extracellular] -> de-Fuc form of PA6 (wo peptide linkage) [cytosol] | several | - | - | 25901891 Closed in the default model.
MAR11335: Stn_Antigen (Mucin O-Glycan) Export | sialyl-Tn antigen [Golgi apparatus] -> sialyl-Tn antigen [extracellular] | several | - | - | 25901891
MAR11354: Transport of F1Alpha, Lysosomal | F1alpha [extracellular] <-> F1alpha [lysosome] | several | 6.2.1.2 | - | -
MAR11355: Transport of F1Alpha, Golgi Apparatus | F1alpha [extracellular] <-> F1alpha [Golgi apparatus] | several | - | - | -
MAR08259 | F1alpha [Golgi apparatus] -> F1alpha [lysosome] | several | - | - | - Closed in the default model.
MAR11356: Transport of gncore  1, Golgi Apparatus | glcnac-alpha-1,4-core 1 [Golgi apparatus] -> glcnac-alpha-1,4-core 1 [cytosol] | several | - | - | - Closed in the default model.
MAR11298: Extracellular Transport of gncore  1 | glcnac-alpha-1,4-core 1 [cytosol] -> glcnac-alpha-1,4-core 1 [extracellular] | several | - | - | - Closed in the default model.
MAR11357: Transport of 3-(4-Hydroxyphenyl)Lactate, Mitochondrial | 4-hydroxyphenyllactate [cytosol] + H+ [cytosol] -> H+ [mitochondria] + 4-hydroxyphenyllactate [mitochondria] | several | - | - | - Closed in the default model.
MAR11358: Transport of 3-Hydroxy-Isobutyrate, Mitochondrial | 3-hydroxyisobutyrate [mitochondria] -> 3-hydroxyisobutyrate [cytosol] | several | - | - | -
MAR09969: Transport of 3-Hydroxy-2-Methylpropanoate, Diffusion | 3-hydroxyisobutyrate [cytosol] <-> 3-hydroxyisobutyrate [extracellular] | several | 3.1.1.4 | - | -
MAR11359: Transport of 3-Hydroxypropionate, Mitochondrial | hydracrylate [cytosol] <-> hydracrylate [mitochondria] | several | - | - | -
MAR11360: Transport of N-Acetyl-L-Glutamate, Mitochondrial | N-acetyl-L-glutamate [cytosol] <-> N-acetyl-L-glutamate [mitochondria] | several | 6.2.1.2 | - | -
MAR11362: Transport of L-Homoserine, Mitochondrial | homoserine [mitochondria] -> homoserine [cytosol] | several | - | - | - Closed in the default model.
MAR11363: Transport of Phosphatidyl Glycerol Phosphate, Mitochondrial | PGP-CL pool [mitochondria] -> PGP-CL pool [cytosol] | several | 6.2.1.2 | - | - Closed in the default model.
MAR11364: Transport of O-Methylhippurate, Extracellular | O-methylhippurate [cytosol] <-> O-methylhippurate [extracellular] | several | - | - | 4436409
MAR11367: Transport of Prostaglandin E2, Mitochondrial | prostaglandin E2 [mitochondria] -> prostaglandin E2 [cytosol] | several | - | - | - Closed in the default model.
MAR11370: Transport of 5Alpha-Cholest-7-En-3Beta-Ol, Endoplasmatic Reticulum | lathosterol [cytosol] <-> lathosterol [endoplasmic reticulum] | several | - | - | -
MAR11371: Transport of Phosphatidylglycerol, Endoplasmatic Reticulum | PG-CL pool [mitochondria] -> PG-CL pool [cytosol] | several | - | - | - Closed in the default model.
MAR01607: Phosphatidylglycerol Transport | PG-CL pool [extracellular] <-> PG-CL pool [cytosol] | several | 3.1.3.18 | - | 2164460, 6290284
MAR09897: Phosphatidylglycerol Transport by ABCa3 | ATP [cytosol] + H2O [cytosol] + PG-CL pool [cytosol] -> ADP [cytosol] + H+ [cytosol] + Pi [cytosol] + PG-CL pool [extracellular] | several | - | ABCA3 | -
MAR11372: Transport of Phosphorylase-Limit Dextrin | glycogenin G4G4 [cytosol] <-> glycogenin G4G4 [extracellular] | several | - | - | -
MAR11374: Transport of 3Alpha, 7Alpha-Dihydroxy-5Beta-Cholestanate, Active Transport | 3alpha,7alpha-dihydroxy-5beta-cholestanate [cytosol] + ATP [cytosol] + H2O [cytosol] -> ADP [cytosol] + H+ [cytosol] + Pi [cytosol] + 3alpha,7alpha-dihydroxy-5beta-cholestanate [extracellular] | several | - | ABCB11 or ABCC3 or ABCC11 | 19498215 Closed in the default model.
MAR11375: Transport of 3Alpha, 7Alpha-Dihydroxy-5Beta-Cholestanate, Sodium Symport | 3alpha,7alpha-dihydroxy-5beta-cholestanate [cytosol] + Na+ [cytosol] <-> Na+ [extracellular] + 3alpha,7alpha-dihydroxy-5beta-cholestanate [extracellular] | several | - | SLC10A1 | 19498215
MAR11377: Transport of 3Alpha, 7Alpha, 12Alpha-Trihydroxy-5Beta-Cholestanoate, Active Transport | 3alpha,7alpha,12alpha-trihydroxy-5beta-cholestanate [cytosol] + ATP [cytosol] + H2O [cytosol] -> ADP [cytosol] + H+ [cytosol] + Pi [cytosol] + 3alpha,7alpha,12alpha-trihydroxy-5beta-cholestanate [extracellular] | several | - | ABCB11 or ABCC3 or ABCC11 | 19498215 Closed in the default model.
MAR11378: Transport of 3Alpha, 7Alpha, 12Alpha-Trihydroxy-5Beta-Cholestanoate, Sodium Symport | 3alpha,7alpha,12alpha-trihydroxy-5beta-cholestanate [cytosol] + Na+ [cytosol] <-> Na+ [extracellular] + 3alpha,7alpha,12alpha-trihydroxy-5beta-cholestanate [extracellular] | several | - | SLC10A1 | 19498215
MAR11380: Transport of 5Beta-Cholestane-3Alpha, 7Alpha, 26-Triol, Active Transport | 5beta-cholestane-3alpha,7alpha,26-triol [cytosol] + ATP [cytosol] + H2O [cytosol] -> ADP [cytosol] + H+ [cytosol] + Pi [cytosol] + 5beta-cholestane-3alpha,7alpha,26-triol [extracellular] | several | - | ABCB11 or ABCC3 or ABCC11 | 19498215 Closed in the default model.
MAR11381: Transport of 5Beta-Cholestane-3Alpha, 7Alpha, 26-Triol, Sodium Symport | 5beta-cholestane-3alpha,7alpha,26-triol [cytosol] + Na+ [cytosol] -> Na+ [extracellular] + 5beta-cholestane-3alpha,7alpha,26-triol [extracellular] | several | - | SLC10A1 | 19498215 Closed in the default model.
MAR11388: Transport of 7-Ketolithocholate, Active Transport | ATP [cytosol] + H2O [cytosol] + 7-Ketolithocholate [cytosol] -> ADP [cytosol] + H+ [cytosol] + Pi [cytosol] + 7-Ketolithocholate [extracellular] | several | - | ABCB11 or ABCC3 or ABCC11 | 19498215 Closed in the default model.
MAR11389: Transport of 7-Ketolithocholate, Sodium Symport | Na+ [cytosol] + 7-Ketolithocholate [cytosol] -> Na+ [extracellular] + 7-Ketolithocholate [extracellular] | several | - | SLC10A1 | 19498215 Closed in the default model.
MAR11412: Transport of Glycylleucine by the Apical Pept1 Amino Acid Transporters | H+ [extracellular] + Glycylleucine [extracellular] -> H+ [cytosol] + Glycylleucine [cytosol] | several | - | SLC15A1 | 7858848, 14965252, 14977407, 10330047
MAR11442: Transport of Phenylpyruvate via Proton Symport | H+ [extracellular] + phenylpyruvate [extracellular] <-> H+ [cytosol] + phenylpyruvate [cytosol] | several | - | SLC16A7 or SLC16A3 or SLC16A1 | 4418160
MAR11443: Transport of Phenylpyruvate via Proton Symport, Mitochondrial | H+ [mitochondria] + phenylpyruvate [mitochondria] <-> H+ [cytosol] + phenylpyruvate [cytosol] | several | - | MPC1 and MPC2 | 22883228, 25748677
MAR11445: Transport 3-Methoxy-4-Hydroxymandelate, Extracellular | vanillylmandelate [cytosol] -> vanillylmandelate [extracellular] | several | - | - | 15317907
MAR11447: Transport of Glyoxylate, Extracellular | glyoxalate [cytosol] -> glyoxalate [extracellular] | several | - | - | 17055076, 23966945
MAR11449: 2-Methylbutyrylglycine Transport, Mitochondrial | 2-methylbutyrylglycine [mitochondria] -> 2-methylbutyrylglycine [cytosol] | several | - | - | - Closed in the default model.
MAR11452: 3-Methyl-Crotonyl-Glycine Transport, Mitochondrial | 3-methylcrotonoylglycine [mitochondria] -> 3-methylcrotonoylglycine [cytosol] | several | - | - | - Closed in the default model.
MAR11455: Isovalerylglycine Transport, Mitochondrial | isovalerylglycine [mitochondria] -> isovalerylglycine [cytosol] | several | - | - | -
MAR11459: Transport of N-Acetyl-Tyrosine into Cytosol | N-Acetyl-Tyrosine [mitochondria] -> N-Acetyl-Tyrosine [cytosol] | several | - | - | 7705801, 2507878, 11005799 Closed in the default model.
MAR11460: Secretion of N-Acetyl-Tyrosine | N-Acetyl-Tyrosine [cytosol] -> N-Acetyl-Tyrosine [extracellular] | several | - | - | 7705801, 2507878, 11005799 Closed in the default model.
MAR11465: Transport of Succinylacetone | Succinylacetone [cytosol] -> Succinylacetone [extracellular] | several | - | - | -
MAR11471: Transport of Acetyl-Vanilalanine | N-Acetylvanilalanine [mitochondria] -> N-Acetylvanilalanine [cytosol] | several | - | - | - Closed in the default model.
MAR11472: Secretion of Acetyl-Vanilalanine | N-Acetylvanilalanine [cytosol] -> N-Acetylvanilalanine [extracellular] | several | - | - | - Closed in the default model.
MAR11473: Secretion of Vanil-Lactate | Vanil-Lactate [cytosol] -> Vanil-Lactate [extracellular] | several | - | - | - Closed in the default model.
MAR11477: Transport of 2-Hydroxy-3-Methyl-Valerate | 2-Hydroxy-3-Methyl-Valerate [cytosol] -> 2-Hydroxy-3-Methyl-Valerate [extracellular] | several | - | - | - Closed in the default model.
MAR11480: Transport of 2-Hydroxy-Isovalerate | 2-Hydroxy-Isovalerate [cytosol] <-> 2-Hydroxy-Isovalerate [extracellular] | several | - | - | -
MAR11483: Transport of 2-Methyl-3-Hydroxy-Butyrate, Mitochondrial | 2-Methyl-3-Hydroxy-Butyrate [mitochondria] -> 2-Methyl-3-Hydroxy-Butyrate [cytosol] | several | - | - | - Closed in the default model.
MAR11484: Transport of 2-Methyl-3-Hydroxy-Butyrate, Extracellular | 2-Methyl-3-Hydroxy-Butyrate [cytosol] -> 2-Methyl-3-Hydroxy-Butyrate [extracellular] | several | - | - | - Closed in the default model.
MAR11488: Transport of 2-Methyl-3-Oxo-Valerate, Mitochondrial | 2-Methyl-3-Oxo-Valerate [mitochondria] -> 2-Methyl-3-Oxo-Valerate [cytosol] | several | - | - | -
MAR11490: Transport of 2-Methyl-3-Hydroxy-Valerate | 2-Methyl-3-Hydroxy-Valerate [cytosol] -> 2-Methyl-3-Hydroxy-Valerate [extracellular] | several | - | - | -
MAR11493: Transport of 3-Hydroxy-3-Methyl-Glutarate | 3-Hydroxy-3-Methyl-Glutarate [cytosol] -> 3-Hydroxy-3-Methyl-Glutarate [extracellular] | several | - | - | -
MAR11496: Transport of 3-Methyl-Glutaconate, Mitochondrial | 3-Methyl-Glutaconate [mitochondria] -> 3-Methyl-Glutaconate [cytosol] | several | - | - | - Closed in the default model.
MAR11497: Transport of 3-Methyl-Glutaconate, Extracellular | 3-Methyl-Glutaconate [cytosol] -> 3-Methyl-Glutaconate [extracellular] | several | - | - | - Closed in the default model.
MAR11500: Transport of 3-Methyl-Glutarate | 3-Methyl-Glutarate [cytosol] -> 3-Methyl-Glutarate [extracellular] | several | - | - | - Closed in the default model.
MAR11503: Transport of Propionyl-Glycine, Mitochondrial | Propionyl-Glycine [mitochondria] -> Propionyl-Glycine [cytosol] | several | - | - | - Closed in the default model.
MAR11504: Transport of Propionyl-Glycine, Extracellular | Propionyl-Glycine [cytosol] -> Propionyl-Glycine [extracellular] | several | - | - | - Closed in the default model.
MAR11507: Transport of Mevalonate-Lactone | Mevalonate-Lactone [cytosol] -> Mevalonate-Lactone [extracellular] | several | - | - | 11522061 Closed in the default model.
MAR11510: Transport of Tiglylglycine, Mitochondrial | Tiglyl Glycine [mitochondria] -> Tiglyl Glycine [cytosol] | several | - | - | - Closed in the default model.
MAR11511: Transport of Tiglylglycine, Extracellular | Tiglyl Glycine [cytosol] -> Tiglyl Glycine [extracellular] | several | - | - | - Closed in the default model.
MAR11516: Transport of 3-Hydroxy-Glutarate, Mitochondrial | 3-Hydroxy-Glutarate [mitochondria] -> 3-Hydroxy-Glutarate [cytosol] | several | - | - | 16573641, 18348873, 16111821
MAR11517: Transport of 3-Hydroxy-Glutarate, Extracellular | 3-Hydroxy-Glutarate [cytosol] -> 3-Hydroxy-Glutarate [extracellular] | several | - | - | 16573641, 18348873, 16111821
MAR11522: Transport of Glutaconate, Mitochondrial | Glutaconate [mitochondria] -> Glutaconate [cytosol] | several | - | - | 15922108 Closed in the default model.
MAR11523: Transport of Glutaconate, Extracellular | Glutaconate [cytosol] -> Glutaconate [extracellular] | several | - | - | 15922108 Closed in the default model.
MAR11526: Transport of 3-Hydroxy-Isovalerate, Mitochondrial | 3-Hydroxyisovaleric Acid [mitochondria] -> 3-Hydroxyisovaleric Acid [cytosol] | several | - | - | 4684367, 7116632 Closed in the default model.
MAR11527: Transport of 3-Hydroxy-Isovalerate, Extracellular | 3-Hydroxyisovaleric Acid [cytosol] -> 3-Hydroxyisovaleric Acid [extracellular] | several | - | - | 4684367, 7116632 Closed in the default model.
MAR11531: Transport of 3-Hydroxy-Adipate, Peroxisomal | 3-Hydroxy-Adipate [peroxisome] -> 3-Hydroxy-Adipate [cytosol] | several | - | - | 2739576
MAR11532: Transport of 3-Hydroxy-Adipate, Extracellular | 3-Hydroxy-Adipate [cytosol] -> 3-Hydroxy-Adipate [extracellular] | several | - | - | 2739576
MAR11536: Transportof 3-Hydroxy-Sebacic Acid, Peroxisomal | 3-Hydroxy-Sebacic Acid [peroxisome] -> 3-Hydroxy-Sebacic Acid [cytosol] | several | - | - | 8295400, 14708889, 1444166
MAR11537: Transport of 3-Hydroxy-Sebacic Acid, Extracellular | 3-Hydroxy-Sebacic Acid [cytosol] -> 3-Hydroxy-Sebacic Acid [extracellular] | several | 2.3.1.1 | - | 8295400, 14708889, 1444166
MAR11541: Transport of 3-Hydoxy-Suberic Acid, Peroxisomal | 3-Hydoxy-Suberic Acid [peroxisome] -> 3-Hydoxy-Suberic Acid [cytosol] | several | - | - | 2001377
MAR11542: Transport of 3-Hydoxy-Suberic Acid, Extracellular | 3-Hydoxy-Suberic Acid [cytosol] -> 3-Hydoxy-Suberic Acid [extracellular] | several | - | - | 2001377
MAR11546: Transport of 5-Hydroxy-Hexanoate, Extracellular | 5-Hydroxyhexanoic Acid [cytosol] -> 5-Hydroxyhexanoic Acid [extracellular] | several | 2.6.1.2 | - | 8371066 Closed in the default model.
MAR11549: Transport of 7-Hydroxy-Octanoate, Extracellular | 7-Hydroxy-Octanoate [cytosol] -> 7-Hydroxy-Octanoate [extracellular] | several | - | - | 8799296, 2094705 Closed in the default model.
MAR11553: Transport of Ethylmalonic Acid | Ethylmalonic Acid [cytosol] -> Ethylmalonic Acid [extracellular] | several | - | - | 500826, 8283379, 22133302, 8725270 Closed in the default model.
MAR11556: Transport of Hexanoyl-Glycine | Hexanoyl-Glycine [cytosol] -> Hexanoyl-Glycine [extracellular] | several | - | - | 500826, 8283379, 22133302, 8725270 Closed in the default model.
MAR11560: Transport of Methyl-Succinate | Methyl-Succinate [cytosol] -> Methyl-Succinate [extracellular] | several | - | - | 8799296, 2094705 Closed in the default model.
MAR11563: Transport of Suberyl-Glycine | Suberyl-Glycine [cytosol] -> Suberyl-Glycine [extracellular] | several | - | - | 2775902, 947635 Closed in the default model.
MAR11566: Transport of 4-Hydroxy-Butyrate, Mitochondrial | 4-Hydroxy-Butyrate [mitochondria] -> 4-Hydroxy-Butyrate [cytosol] | several | - | - | 9553943, 3126356
MAR11567: Transport of 4-Hydroxy-Butyrate, Extracellular | 4-Hydroxy-Butyrate [cytosol] -> 4-Hydroxy-Butyrate [extracellular] | several | - | - | 9553943, 3126356
MAR11572: 1-Alkyl 2-Acylglycerol 3-Phosphocholine Transport | 1-alkyl-2-lysoglycerol-3-phosphocholine [cytosol] + ATP [cytosol] + H2O [cytosol] -> 1-alkyl-2-lysoglycerol-3-phosphocholine [extracellular] + ADP [cytosol] + H+ [cytosol] + Pi [cytosol] | several | 3.6.3.44, 3.6.3.1 | ABCB4 or ATP8B1 or ATP8B2 or ABCA1 or ATP10A | 9070263, 11355874, 25947375 Closed in the default model.
MAR11582: Transport of 1-Alkyl 2-Acteylglycerol 3-Phosphocholine | 2-acetyl-1-alkyl-sn-glycero-3-phosphocholine [cytosol] + ATP [cytosol] + H2O [cytosol] -> 2-acetyl-1-alkyl-sn-glycero-3-phosphocholine [extracellular] + ADP [cytosol] + H+ [cytosol] + Pi [cytosol] | several | 3.6.3.44, 3.6.3.1 | ABCB4 or ATP8B1 or ATP8B2 or ABCA1 or ATP10A | 9070263, 11355874, 25947375 Closed in the default model.
MAR11629: Transport of Sphingomyeline | SM pool [cytosol] -> SM pool [extracellular] | several | - | - | - Closed in the default model.
MAR11648: Extracellular Transport of Digalactosylceramidesulfate, Active Transport | ATP [cytosol] + digalactosylceramidesulfate [cytosol] + H2O [cytosol] -> ADP [cytosol] + digalactosylceramidesulfate [extracellular] + H+ [cytosol] + Pi [cytosol] | several | 3.6.3.44 | ABCB1 or ABCC1 | -
MAR11695: Extracellular Transport of Sphingomyeline, Active Transport | ATP [cytosol] + H2O [cytosol] + SM pool [cytosol] -> ADP [cytosol] + H+ [cytosol] + Pi [cytosol] + SM pool [extracellular] | several | 3.6.3.44 | ABCB1 or ABCC1 | -
MAR11733: Transport of 2-Hydroxy-Glutarate, Extracellular | 2-Hydroxy-Glutarate [cytosol] -> 2-Hydroxy-Glutarate [extracellular] | several | - | - | 16573641 Closed in the default model.
MAR11735: Transport of Glutarate, Extracellular | Glutarate [cytosol] -> Glutarate [extracellular] | several | - | - | - Closed in the default model.
MAR11737: Transport of 7Z, 10Z-Hexadecadienoic Acid into Cytosol | 7Z,10Z-Hexadecadienoic Acid [mitochondria] + H+ [inner mitochondria] -> H+ [mitochondria] + 7Z,10Z-Hexadecadienoic Acid [cytosol] | several | - | UCP1 | 20388489, 18628202, 11446442, 10428973
MAR11738: Transport of 7Z, 10Z-Hexadecadienoic Acid into Extracellular Space | ATP [cytosol] + H2O [cytosol] + 7Z,10Z-Hexadecadienoic Acid [cytosol] -> ADP [cytosol] + H+ [cytosol] + Pi [cytosol] + 7Z,10Z-Hexadecadienoic Acid [extracellular] | several | - | - | 24653705, 9831619, 5555776, 23104810
MAR11741: Transport of 7, 10, 13-Hexadecatrienoic Acid into Cytosol | (Z,Z,Z)-7,10,13-Hexadecatrienoic Acid [mitochondria] + H+ [inner mitochondria] -> H+ [mitochondria] + (Z,Z,Z)-7,10,13-Hexadecatrienoic Acid [cytosol] | several | - | UCP1 | 20388489, 18628202, 11446442, 10428973
MAR11742: Transport of 7, 10, 13-Hexadecatrienoic Acid into Extracellular Space | ATP [cytosol] + H2O [cytosol] + (Z,Z,Z)-7,10,13-Hexadecatrienoic Acid [cytosol] -> ADP [cytosol] + H+ [cytosol] + Pi [cytosol] + (Z,Z,Z)-7,10,13-Hexadecatrienoic Acid [extracellular] | several | - | - | 24653705, 9831619, 5555776, 23104810
MAR11746: Transport of Trans-Delta-2-Heptadecanoic Acid, Mitochondrial | Trans-Delta-2-Heptadecanoic Acid [mitochondria] + H+ [inner mitochondria] -> H+ [mitochondria] + Trans-Delta-2-Heptadecanoic Acid [cytosol] | several | - | UCP1 | 20388489, 18628202, 11446442, 10428973
MAR11747: Transport of Trans-Delta-2-Heptadecanoic Acid, Extracellular | ATP [cytosol] + H2O [cytosol] + Trans-Delta-2-Heptadecanoic Acid [cytosol] -> ADP [cytosol] + H+ [cytosol] + Pi [cytosol] + Trans-Delta-2-Heptadecanoic Acid [extracellular] | several | - | - | 24653705, 9831619, 5555776, 23104810
MAR11750: Transport of Trans, Cis, Cis-2, 11, 14-Eicosatrienoic Acid | ATP [cytosol] + H2O [cytosol] + Trans,Cis,Cis-2,11,14-Eicosatrienoic Acid [cytosol] -> ADP [cytosol] + H+ [cytosol] + Pi [cytosol] + Trans,Cis,Cis-2,11,14-Eicosatrienoic Acid [extracellular] | several | - | - | - Closed in the default model.
MAR11753: Transport of 5, 8, 11, 14, 17-Eicosapentenoic Acid, Mitochondrial | 5,8,11,14,17-Eicosapentenoic Acid [mitochondria] + H+ [inner mitochondria] -> H+ [mitochondria] + 5,8,11,14,17-Eicosapentenoic Acid [cytosol] | several | - | UCP1 | 20388489, 18628202, 11446442, 10428973
MAR11754: Transport of 5, 8, 11, 14, 17-Eicosapentenoic Acid, Extracellular Space | ATP [cytosol] + H2O [cytosol] + 5,8,11,14,17-Eicosapentenoic Acid [cytosol] -> ADP [cytosol] + H+ [cytosol] + Pi [cytosol] + 5,8,11,14,17-Eicosapentenoic Acid [extracellular] | several | - | - | 24653705, 9831619, 5555776, 23104810
MAR11757: Transport of Androst-4-Ene-3, 17-Dione, Extracellular | 4-androstene-3,17-dione [cytosol] + ATP [cytosol] + H2O [cytosol] -> ADP [cytosol] + H+ [cytosol] + Pi [cytosol] + 4-androstene-3,17-dione [extracellular] | several | - | ABCB1 | 15290871
MAR11761: Transport of 5Alpha-Androstane-3Alpha, 17Beta-Diol, Extracellular | 5alpha-androstane-3alpha,17beta-diol [cytosol] + ATP [cytosol] + H2O [cytosol] -> ADP [cytosol] + H+ [cytosol] + Pi [cytosol] + 5alpha-androstane-3alpha,17beta-diol [extracellular] | several | - | ABCB1 | 15290871
MAR11762: Transport of 2-Hydroxyestradiol-17Beta, Extracellular | 2-hydroxyestradiol-17beta [cytosol] + ATP [cytosol] + H2O [cytosol] -> ADP [cytosol] + H+ [cytosol] + Pi [cytosol] + 2-hydroxyestradiol-17beta [extracellular] | several | - | ABCB1 | 15290871
MAR11763: Transport of 2-Methoxyestrone, Extracellular | 2-methoxyestrone [cytosol] + ATP [cytosol] + H2O [cytosol] -> ADP [cytosol] + H+ [cytosol] + Pi [cytosol] + 2-methoxyestrone [extracellular] | several | - | ABCB1 | 15290871
MAR11764: Transport of 2-Methoxyestradiol-17Beta, Extracellular | 2-methoxyestradiol-17beta [cytosol] + ATP [cytosol] + H2O [cytosol] -> ADP [cytosol] + H+ [cytosol] + Pi [cytosol] + 2-methoxyestradiol-17beta [extracellular] | several | - | ABCB1 | 15290871
MAR11765: Transport of 21-Hydroxyallopregnanolone, Extracellular | 21-hydroxyallopregnanolone [cytosol] + ATP [cytosol] + H2O [cytosol] -> ADP [cytosol] + H+ [cytosol] + Pi [cytosol] + 21-hydroxyallopregnanolone [extracellular] | several | - | ABCB1 | 15290871
MAR11766: Transport of 11-Deoxycortisol, Extracellular | 11-deoxycortisol [cytosol] + ATP [cytosol] + H2O [cytosol] -> ADP [cytosol] + H+ [cytosol] + Pi [cytosol] + 11-deoxycortisol [extracellular] | several | - | ABCB1 | 15290871
MAR11767: Transport of 11-Deoxycorticosterone, Extracellular | 11-deoxycorticosterone [cytosol] + ATP [cytosol] + H2O [cytosol] -> ADP [cytosol] + H+ [cytosol] + Pi [cytosol] + 11-deoxycorticosterone [extracellular] | several | - | ABCB1 | 15290871
MAR11768: Transport of Pregnenolone, Extracellular | ATP [cytosol] + H2O [cytosol] + pregnenolone [cytosol] -> ADP [cytosol] + H+ [cytosol] + Pi [cytosol] + pregnenolone [extracellular] | several | - | ABCB1 | 15290871
MAR11769: Transport of Allopregnanolone, Extracellular | allopregnanolone [cytosol] + ATP [cytosol] + H2O [cytosol] -> ADP [cytosol] + H+ [cytosol] + Pi [cytosol] + allopregnanolone [extracellular] | several | - | ABCB1 | 15290871
MAR11770: Transport of 17Alpha-Hydroxyprogesterone, Extracellular | 17alpha-hydroxyprogesterone [cytosol] + ATP [cytosol] + H2O [cytosol] -> ADP [cytosol] + H+ [cytosol] + Pi [cytosol] + 17alpha-hydroxyprogesterone [extracellular] | several | - | ABCB1 | 15290871
MAR11771: Transport of 17Alpha-Hydroxypregnenolone, Extracellular | 17alpha-hydroxypregnenolone [cytosol] + ATP [cytosol] + H2O [cytosol] -> ADP [cytosol] + H+ [cytosol] + Pi [cytosol] + 17alpha-hydroxypregnenolone [extracellular] | several | - | ABCB1 | 15290871
MAR11772: Transport of 5Alpha-Pregnane-3, 20-Dione, Extracellular | 5alpha-pregnane-3,20-dione [cytosol] + ATP [cytosol] + H2O [cytosol] -> ADP [cytosol] + H+ [cytosol] + Pi [cytosol] + 5alpha-pregnane-3,20-dione [extracellular] | several | - | ABCB1 | 15290871
MAR11773: Transport of Pregnenolone Sulfate, Extracellular | ATP [cytosol] + H2O [cytosol] + pregnenolone sulfate [cytosol] -> ADP [cytosol] + H+ [cytosol] + Pi [cytosol] + pregnenolone sulfate [extracellular] | several | - | ABCB1 | 15290871
MAR11774: Transport of 17Alpha-Hydroxypregnenolone Sulfate, Extracellular | 17alpha-hydroxypregnenolone sulfate [cytosol] + ATP [cytosol] + H2O [cytosol] -> ADP [cytosol] + H+ [cytosol] + Pi [cytosol] + 17alpha-hydroxypregnenolone sulfate [extracellular] | several | - | ABCB1 | 15290871
MAR11778: Transport (ATP-Dependent) into Extracellular Space | 4-hydroxy-2-nonenal [cytosol] + ATP [cytosol] + H2O [cytosol] -> ADP [cytosol] + H+ [cytosol] + Pi [cytosol] + 4-hydroxy-2-nonenal [extracellular] | several | 3.6.3.44 | ABCC1 | 17121932
MAR11779: Transport by Glut-5 Transporter into Extracellular Space | D-glucarate [extracellular] <-> D-glucarate [cytosol] | several | - | SLC2A5 | 23084044
MAR11780: 2-Hydroxyphenylacetate Proton Symport, Cytosol | 2-hydroxyphenylacetate [cytosol] + H+ [cytosol] <-> H+ [extracellular] + 2-hydroxyphenylacetate [extracellular] | several | 3.6.3.44 | SLC16A1 | 15686408
MAR11781: N (8)-Acetylspermidinium Transport, Cytosol | N8-acetylspermidine [cytosol] <-> N8-acetylspermidine [extracellular] | several | - | SLC22A1 | 23851697
MAR11782: Facilitated Diffusion Through Uniport Oct1 into Extracellular Space | N-methylhistamine [cytosol] -> N-methylhistamine [extracellular] | several | 3.6.3.44 | SLC22A3 | 12883891, 16648665 Closed in the default model.
MAR11783: Facilitated Diffusion Through Uniport Oct2 into Extracellular Space | N-methylsalsolinol [cytosol] -> N-methylsalsolinol [extracellular] | several | - | SLC22A2 | 17460754 Closed in the default model.
MAR11790: Transport by Pmat Transporter into Extracellular Space | H+ [cytosol] + N-methylsalsolinol [cytosol] <-> H+ [extracellular] + N-methylsalsolinol [extracellular] | several | 3.6.3.44 | SLC29A4 | 26376205
MAR11784: Facilitated Diffusion Through Uniport Oct2 into Extracellular Space | salsolinol [cytosol] <-> salsolinol [extracellular] | several | 3.6.3.44 | SLC22A2 | 17460754
MAR11785: Transport by Monocarboxylate Transporter-2 into Extracellular Space | H+ [extracellular] + 2-oxobutyrate [extracellular] <-> 2-oxobutyrate [cytosol] + H+ [cytosol] | several | - | SLC16A7 | 9786900, 17502341
MAR05348 | 2-oxobutyrate [cytosol] + H+ [cytosol] -> 2-oxobutyrate [mitochondria] + H+ [mitochondria] | several | - | SLC16A8 or SLC16A6 or SLC16A7 or SLC16A3 or SLC16A1 or SLC16A4 or SLC16A5 | 12107270, 12739169, 12829793, 17245649, 18375207, 8476015, 8557697, 9786900
MAR05349 | 2-oxobutyrate [mitochondria] + H+ [inner mitochondria] -> 2-oxobutyrate [cytosol] + H+ [mitochondria] | several | - | SLC16A8 or SLC16A6 or SLC16A7 or SLC16A3 or SLC16A1 or SLC16A4 or SLC16A5 | 17603022, 6240978, 7876265 Closed in the default model.
MAR11786: Transport by ABCg2 into Extracellular Space | ATP [cytosol] + H2O [cytosol] + protoporphyrin [cytosol] -> ADP [cytosol] + H+ [cytosol] + Pi [cytosol] + protoporphyrin [extracellular] | several | 3.6.3.44 | ABCG2 | 20705604
MAR11788: Tyraminium Proton Symport, Cytosol | H+ [cytosol] + tyramine [cytosol] <-> H+ [extracellular] + tyramine [extracellular] | several | 3.6.3.44 | SLC29A4 | 16099839
MAR11789: Tryptaminium Transport, Cytosol | H+ [cytosol] + tryptamine [cytosol] -> H+ [extracellular] + tryptamine [extracellular] | several | - | SLC29A4 | 16099839, 22396231 Closed in the default model.
MAR11791: Transport in via Sodium Symport into Extracellular Space | Na+ [extracellular] + selenomethionine [extracellular] -> Na+ [cytosol] + selenomethionine [cytosol] | several | - | (CLTRN and SLC6A19) or (ACE2 and SLC6A19) or SLC38A1 or SLC38A2 or SLC22A5 or SLC6A14 | 2723818 Closed in the default model.
MAR11960: Assumed Passive Diffusion into Extracellular Space | selenomethionine [extracellular] <-> selenomethionine [cytosol] | several | - | - | -
MAR11793: Transport (ATP-Dependent) into Extracellular Space | 5(S)-HEPE [cytosol] + ATP [cytosol] + H2O [cytosol] -> ADP [cytosol] + H+ [cytosol] + Pi [cytosol] + 5(S)-HEPE [extracellular] | several | - | ABCC1 or ABCC4 | 18353444, 23945567
MAR11794: Transport (ATP-Dependent) into Extracellular Space | 5,15-DiHETE [cytosol] + ATP [cytosol] + H2O [cytosol] -> ADP [cytosol] + H+ [cytosol] + Pi [cytosol] + 5,15-DiHETE [extracellular] | several | 3.6.3.44 | ABCC1 or ABCC4 | 18353444, 23945567
MAR11795: Transport (ATP-Dependent) into Extracellular Space | 15-deoxy-prostaglandin J2 [cytosol] + ATP [cytosol] + H2O [cytosol] -> ADP [cytosol] + H+ [cytosol] + Pi [cytosol] + 15-deoxy-prostaglandin J2 [extracellular] | several | - | ABCC1 or ABCC4 | 12835412, 18353444 Closed in the default model.
MAR11796: Transport (ATP-Dependent) into Extracellular Space | 11-dehydro-thromboxane B2 [cytosol] + ATP [cytosol] + H2O [cytosol] -> ADP [cytosol] + H+ [cytosol] + Pi [cytosol] + 11-dehydro-thromboxane B2 [extracellular] | several | 3.6.3.44 | ABCC1 or ABCC4 | 12835412, 18353444
MAR11801: Transport by Ent1/Ent2 into Extracellular Space | quinonoid dihydrobiopterin [extracellular] <-> quinonoid dihydrobiopterin [cytosol] | several | - | SLC29A1 or SLC29A2 | 20956085
MAR11802: Export Mediated by ATP Binding Cassette (ABC) Transporters | ATP [cytosol] + H2O [cytosol] + sphingosine-1-phosphate [cytosol] -> ADP [cytosol] + H+ [cytosol] + Pi [cytosol] + sphingosine-1-phosphate [extracellular] | several | 3.6.3.44 | ABCC1 or ABCA1 | -
MAR11806: Tyraminium Transport, Cytosol | tyramine [cytosol] -> tyramine [extracellular] | several | 3.6.3.44 | SLC22A2 or SLC22A3 or SLC22A1 | 16722235 Closed in the default model.
MAR11807: Facilitated Diffusion Through Uniport Octs Transporters into Extracellular Space | 1,3-diaminopropane [cytosol] <-> 1,3-diaminopropane [extracellular] | several | - | SLC22A2 or SLC22A3 or SLC22A1 | 23458604, 21128598
MAR11812: (3, 4-Dihydroxyphenyl)Acetate (Dopac) Transport, Cytosol | 3,4-dihydroxyphenylacetate [cytosol] <-> 3,4-dihydroxyphenylacetate [extracellular] | several | - | SLC22A8 or SLC22A6 | 14737013
MAR11813: 3, 4-Dihydroxymandelate Transport, Cytosol | 3,4-dihydroxymandelate [cytosol] <-> 3,4-dihydroxymandelate [extracellular] | several | - | SLC22A8 or SLC22A6 | 14737013
MAR11814: 5-Methoxytryptophol Transport, Cytosol | 5-methoxytryptophol [cytosol] <-> 5-methoxytryptophol [extracellular] | several | - | SLC22A8 or SLC22A6 | 14737013
MAR11816: Transport of Isobutyrylglycine into Cytosol | isobutyrylglycine [mitochondria] -> isobutyrylglycine [cytosol] | several | - | - | 20836999 Closed in the default model.
MAR11817: Transport of Isobutyrylglycine into Extracellular Space | isobutyrylglycine [cytosol] -> isobutyrylglycine [extracellular] | several | 3.1.2.2 | - | 20836999 Closed in the default model.